Exchange and demand reactions in Helicobacter pylori oki673
Subsystem of 1382925.3 (emmamglass/reconstructor), a genome-scale metabolic model of Helicobacter pylori oki673. It holds 51 reactions.

Boundary reactions, extracellular, both ways: TPP; Ca2+; Na+; L-Histidine; Glycerophosphoglycerol; Dethiobiotin; Cl-; Mg; Co3+; Tetrathionate; L-met-L-ala; Manganese(IV) oxide; CoproporphyrinogenIII; 4MOP; gly-L-asn; Squalene 2,3-oxide; K+; 3MOP; H+; Cytochrome c3+; Ubiquinol-8; methymenaquinol 7; Phosphate; H2O; Sulfite; O2; L-Alanine; L-Arginine; L-Asparagine; L-Aspartate; L-Cysteine; L-Glutamine; L-Glutamate; Glycine; L-Isoleucine; L-Leucine; L-Lysine; L-Methionine; L-Phenylalanine; L-Proline; L-Serine; L-Threonine; L-Tryptophan; L-Tyrosine; L-Valine; D-Glucose; Co2+; Mn2+; Fe2+; Histidine.

Boundary reactions, cytosol, leaves the system: Biomass.